One subsystem of 546.470 (emmamglass/ProbioticsAndWomensHealth), a genome-scale metabolic model of Citrobacter freundii: 9 reactions and 31 genes.
The model file names no subsystems; reactions are grouped by the subsystem or pathway that their identifiers have in BiGG, VMH, KEGG or MetaCyc, so a group may be only a fragment of its pathway.
The model names genes by KEGG entries, such as cfq:C2U38_00850. These are probably homologs, not this organism's own genes.

1. thiosulfate:cyanide sulfurtranserase, EC 2.8.1.1
   HCN + H2S2O3 ⇌ Thiocyanate + H+ + Sulfite  (cytosol)
   Genes: cfq:C2U38_00850 or afri:E3E15_07200 or cpar:CUC49_12990 or ipo:Ilyop_2771

2. Sulfite:ferricytochrome-c oxidoreductase, EC 1.8.2.1
   Sulfite + 2 Cytochrome c3+ + H2O ⇌ Sulfate + 2 Cytochrome c2+ + 3 H+  (cytosol)
   Genes: brad:BF49_2789

3. Sulfite oxidase, EC 1.8.3.1
   H2O + O2 + Sulfite → H2O2 + Sulfate + H+  (cytosol)
   Genes: bced:DM42_6469

4. Phosphoadenylyl-Sulfate Reductase (Thioredoxin), EC 1.8.4.8
   3-phosphoadenylylsulfate + trdrd ⇌ Adenosine 3-5-bisphosphate + trdox + H+ + Sulfite  (cytosol)
   Genes: mfs:MFS40622_0438 or cyo:CD187_05015 or xce:Xcel_3393

5. alkanesulfonate, reduced-FMN:oxygen oxidoreductase, EC 1.14.14.5
   Alkanesulfonate + O2 + FMNH2 ⇌ H2O + FMN + Sulfite + RCHO  (cytosol)
   Genes: cbra:A6J81_08090 or ret:RHE_PB00119 or pam:PANA_1376 or ava:Ava_2443 or cif:AL515_09190

6. Sulfite Reductase (Ferredoxin), EC 1.8.7.1
   6 H+ + Sulfite + 6 Reducedferredoxin ⇌ 3 H2O + H2S + 6 Oxidizedferredoxin  (cytosol)
   Genes: ppn:Palpr_1617

7. dimethyl sulfide:menaquinone oxidoreductase, EC 1.8.5.3
   Methyl sulfide + H2O + mql7 ⇌ DMSO + Menaquinol  (cytosol)
   Genes: baci:B1NLA3E_19170 or cbra:A6J81_08315 or cyo:CD187_12405 or pcol:F1325_09615 or cua:CU7111_0811 or cfq:C2U38_08570 or baci:B1NLA3E_19165 or seg:SG0907 or cyo:CD187_15340 or cbla:CBLAS_0092 or hpar:AL518_17465 or sera:Ser39006_015805 or cur:cu0826 or leh:C3F35_01700

8. thiosulfate:6-decylubiquinone oxidoreductase, EC 1.8.5.2
   Decylubiquinone + 2 H2S2O3 ⇌ Decylubiquinol + Tetrathionate  (cytosol)
   Genes: clg:Calag_1231

9. 3'-Phospho-5'-Adenylyl Sulfate 3'-Phosphohydrolase, EC 3.1.3.7
   H2O + 3-phosphoadenylylsulfate → Phosphate + APS  (cytosol)
   Genes: cyo:CD187_21445

Subsystem: Sulfur metabolism